A KEGG organism pathway
Organism: Burkholderia vietnamiensis G4 (Prokaryotes > Bacteria > Betaproteobacteria > Burkholderia)
Genes are placed on KEGG's reference pathway by orthology. The organism may not use every step.

[Reaction sequence 1]
1. Sulfate => Adenylyl sulfate. ATP + Sulfate <=> Diphosphate + Adenylyl sulfate (R00529, EC 2.7.7.4). Catalysed by bifunctional enzyme CysN/CysC: Bcep1808_3209; sulfate adenylyltransferase subunit 1: Bcep1808_2554; sulfate adenylyltransferase subunit 2: Bcep1808_2555, Bcep1808_3207.
2. Adenylyl sulfate => 3'-Phosphoadenylyl sulfate. ATP + Adenylyl sulfate <=> ADP + 3'-Phosphoadenylyl sulfate (R00509, EC 2.7.1.25). Catalysed by adenylylsulfate kinase: Bcep1808_0726; bifunctional enzyme CysN/CysC: Bcep1808_3209.
3. 3'-Phosphoadenylyl sulfate => Sulfite. Thioredoxin + 3'-Phosphoadenylyl sulfate <=> Thioredoxin disulfide + Sulfite + Adenosine 3',5'-bisphosphate (R02021, EC 1.8.4.8). Catalysed by phosphoadenosine phosphosulfate reductase: Bcep1808_2556.
4. Sulfite => Hydrogen sulfide. Hydrogen sulfide + 3 NADP+ + 3 H2O <=> Sulfite + 3 NADPH + 3 H+ (R00858, EC 1.8.1.2). Catalysed by sulfite reductase (NADPH) flavoprotein alpha-component: Bcep1808_5043; sulfite reductase (NADPH) hemoprotein beta-component: Bcep1808_2558, Bcep1808_6068.

[Further reactions]
Hydrogen sulfide => L-Cysteine. O-Acetyl-L-serine + Hydrogen sulfide <=> L-Cysteine + Acetate (R00897, EC 2.5.1.47). Catalysed by cysteine synthase: Bcep1808_5166.

[Other genes on the map]
Bcep1808_5405: conserved hypothetical protein [K16937; EC 1.8.5.2]

Name of this pathway: Sulfur cycle - Burkholderia vietnamiensis G4
KEGG pathway bvi01320
Class: Pathway map

[Modules complete in this genome]
Cysteine biosynthesis, serine => cysteine (M00021)
Assimilatory sulfate reduction, sulfate => H2S (M00176)
